L-lysine biosynthesis II in an organism or community that the file does not name
Subsystem of filtered-Reactions.tbl (DriesClose/Validation-PaRMMoSaHN), a genome-scale metabolic model of an organism or community that the file does not name. It holds 7 reactions and 9 genes.

reaction | equation | compartment | EC | gene rule | PMID
ATP:L-aspartate 4-phosphotransferase | ATP + L-Aspartate ⇌ ADP + 4-Phospho-L-aspartate | cytosol | 2.7.2.4 | OCPOBL_13470 | -
L-Aspartate-4-semialdehyde:NADP+ oxidoreductase (phosphorylating) | Phosphate + NADP + L-Aspartate4-semialdehyde ⇌ H+ + NADPH + 4-Phospho-L-aspartate | cytosol | 1.2.1.11 | OCPOBL_04225 | -
L-Aspartate-4-semialdehyde hydro-lyase (adding pyruvate and cyclizing) | Pyruvate + L-Aspartate4-semialdehyde → H+ + H2O + (2S,4S)-4-Hydroxy-2,3,4,5-tetrahydrodipicolinate | cytosol | 4.3.3.7, 4.2.1.52 | OCPOBL_08355 or OCPOBL_15620 | -
2,3,4,5-Tetrahydrodipicolinate:NAD+ oxidoreductase | H+ + NADH + (2S,4S)-4-Hydroxy-2,3,4,5-tetrahydrodipicolinate → H2O + NAD + tetrahydrodipicolinate | cytosol | 1.17.1.8, 1.3.1.26 | OCPOBL_15615 | -
2,3,4,5-Tetrahydrodipicolinate:NADP+ oxidoreductase | H+ + NADPH + (2S,4S)-4-Hydroxy-2,3,4,5-tetrahydrodipicolinate → H2O + NADP + tetrahydrodipicolinate | cytosol | 1.17.1.8, 1.3.1.26 | OCPOBL_15615 | -
N6-Acetyl-LL-2,6-diaminoheptanedioate amidohydrolase | H2O + N-acetyl-LL-2,6-diaminopimelate → Acetate + LL-2,6-Diaminopimelate | cytosol | 3.5.1.47, 3.1.1.62 | OCPOBL_27770 | -
LL-2,6-Diaminoheptanedioate 2-epimerase | LL-2,6-Diaminopimelate ⇌ meso-2,6-Diaminopimelate | cytosol | 5.1.1.7 | OCPOBL_02040 or OCPOBL_04465 or OCPOBL_14605 | -